AGORA2 Ruminococcaceae nov ERR1203965: Vitamin B2 metabolism
Organism: Ruminococcaceae nov ERR1203965
4 reactions and 3 genes.

1. GTP diphosphokinase, EC 2.7.6.5
   ATP + GTP => AMP + Guanosine 3-diphosphate 5-triphosphate + H+  (cytosol)
   Genes: ERR1203965.contigs.RAST.CDS.2297

2. 5-Nucleotidase (dTMP), EC 3.1.3.35, 3.1.3.5, 3.1.3.89
   H2O + NMN => phosphate + N-Ribosylnicotinamide  (cytosol)
   Genes: ERR1203965.contigs.RAST.CDS.3117

3. Riboflavin Kinase, EC 2.7.1.26
   ATP + Riboflavin => ADP + FMN + H+  (cytosol)
   Genes: ERR1203965.contigs.RAST.CDS.873 and ERR1203965.contigs.RAST.CDS.873

4. FMN Adenylyltransferase, EC 2.7.7.2
   ATP + FMN + H+ => FAD + Diphosphate  (cytosol)
   Genes: ERR1203965.contigs.RAST.CDS.873 and ERR1203965.contigs.RAST.CDS.873

Genes: ERR1203965.contigs.RAST.CDS.873, ERR1203965.contigs.RAST.CDS.2297, ERR1203965.contigs.RAST.CDS.3117